AGORA2 Hafnia alvei ATCC 51873: Aminosugar metabolism
Organism: Hafnia alvei ATCC 51873
17 reactions and 17 genes.
Reactions are grouped by the subsystem they have in other AGORA2 strains.

reaction | equation | compartment | EC | gene rule | PMID
N-Acetylneuraminate lyase | N-acetylneuraminate → N-acetyl-D-mannosamine + Pyruvate | cytoplasm | 4.1.3.3 | g.23113.CDS.810 or g.23113.CDS.810 | -
N-Acetyl-D-Mannosamine Kinase | N-acetyl-D-mannosamine + ATP → N-acetyl-D-mannosamine 6-phosphate(2-) + ADP + H+ | cytoplasm | 2.7.1.60 | g.23113.CDS.1372 | -
N-acetylmannosamine 6-phosphate epimerase | N-acetyl-D-mannosamine 6-phosphate(2-) ⇌ N-acetyl-D-glucosamine 6-phosphate(2-) | cytoplasm | 5.1.3.9 | g.23113.CDS.1193 | -
Phosphoacetylglucosamine Mutase | N-acetyl-D-glucosamine 6-phosphate(2-) ⇌ N-Acetyl-D-glucosamine 1-phosphate | cytoplasm | 5.4.2.3 | g.23113.CDS.1617 | -
UDP-N-Acetylglucosamine Diphosphorylase | N-Acetyl-D-glucosamine 1-phosphate + H+ + UTP → Diphosphate + UDP-N-acetyl-alpha-D-glucosamine(2-) | cytoplasm | 2.7.7.23 | 1002364.3.2808_5_4.peg | -
UDP-N-acetylglucosamine 2-epimerase | UDP-N-acetyl-alpha-D-glucosamine(2-) ⇌ UDP-N-acetyl-D-mannosamine | cytoplasm | 5.1.3.14 | g.23113.CDS.217 | -
UDP-N-acetyl-D-glucosamine 2-epimerase (Hydrolysis) | H2O + UDP-N-acetyl-alpha-D-glucosamine(2-) ⇌ N-acetyl-D-mannosamine + H+ + UDP | cytoplasm | 3.2.1.183, 5.1.3.14, 5.1.3.7 | g.23113.CDS.217 | -
UDP-N-Acetylglucosamine 4-Epimerase | UDP-N-acetyl-alpha-D-glucosamine(2-) ⇌ UDP-N-acetyl-D-galactosamine(2-) | cytoplasm | 5.1.3.7 | g.23113.CDS.3339 | -
UDP-N-acetylglucosamine acyltransferase | (R)-3-Hydroxytetradecanoyl-[acyl-carrier protein] + UDP-N-acetyl-alpha-D-glucosamine(2-) ⇌ acyl carrier protein + UDP-3-O-(3-hydroxytetradecanoyl)-N-acetylglucosamine | cytoplasm | 2.3.1.129 | g.23113.CDS.2957 | -
UDP-N-acetylglucosamine 1-carboxyvinyltransferase (EC 2.5.1.7) | Phosphoenolpyruvate + UDP-N-acetyl-alpha-D-glucosamine(2-) ⇌ phosphate + UDP-N-acetyl-3-O-(1-carboxyvinyl)-D-glucosamine | cytoplasm | 2.5.1.7 | g.23113.CDS.1240 | -
N-Acetylglucosamine-6-Phosphate Deacetylase | N-acetyl-D-glucosamine 6-phosphate(2-) + H2O → Acetate + D-Glucosamine 6-phosphate | cytoplasm | 3.5.1.25 | g.23113.CDS.4101 | -
Glucosamine-6-Phosphate Deaminase | D-Glucosamine 6-phosphate + H2O → D-Fructose 6-phosphate + Ammonium | cytoplasm | 3.5.99.6 | g.23113.CDS.4024 or g.23113.CDS.2468 | -
Glutamine-Fructose-6-Phosphate Transaminase | D-Fructose 6-phosphate + L-glutamine → D-Glucosamine 6-phosphate + L-glutamate | cytoplasm | 2.6.1.16 | 1002364.3.2809.peg | -
Hexosaminidase | N,N-diacetylchitobiose + H2O ⇌ 2 N-acetyl-D-glucosamine | cytoplasm | 3.2.1.52 | g.23113.CDS.4004 | -
CDPglucose 4,6-hydro-lyase | CDPglucose → CDP-4-dehydro-6-deoxy-D-glucose + H2O | cytoplasm | 4.2.1.45 | g.23113.CDS.1002 | -
Hexokinase (D-Glucosamine:ATP) | ATP + D-Glucosamine → ADP + D-Glucosamine 6-phosphate + H+ | cytoplasm | 2.7.1.1, 2.7.1.8 | g.23113.CDS.4317 | -
UDPgalactopyranose mutase | UDP-D-galactose(2-) → UDP-D-galacto-1,4-furanose | cytoplasm | 5.4.99.9 | g.23113.CDS.574 | -

Genes: g.23113.CDS.1617, g.23113.CDS.810, g.23113.CDS.4101, g.23113.CDS.4004, g.23113.CDS.1193, g.23113.CDS.1372, g.23113.CDS.1002, g.23113.CDS.4024, g.23113.CDS.2468, 1002364.3.2809.peg, g.23113.CDS.4317, g.23113.CDS.217, g.23113.CDS.3339, g.23113.CDS.2957, g.23113.CDS.1240, 1002364.3.2808_5_4.peg, g.23113.CDS.574